One subsystem of Oscillatoria-nigro-viridis (paromita98/RECONSTRUCTION-OF-GENOME-SCALE-METABOLIC-MODEL), a genome-scale metabolic model of an organism or community that the file does not name: 3 reactions and 1 gene.

reaction | equation | compartment | EC | gene rule | PMID
Arachidonate:oxygen 5-oxidoreductase | O2 + Arachidonate → 5(S)-HPETE | cytosol | 1.13.11.34 | NC_019729_1_5997995_5999464 | -
arachidonate:oxygen 5-oxidoreductase | 5(S)-HPETE → H2O + LTA4 | cytosol | 1.13.11.34 | NC_019729_1_5997995_5999464 | -
Arachidonate 5-lipoxygenase | O2 + Arachidonate → H2O + LTA4 | cytosol | 1.13.11.34 | NC_019729_1_5997995_5999464 | -

Subsystem: aspirin triggered resolvin E biosynthesis